GCA_000024945.1 (dienerlab/2026_strain_course): PWY-8140
Organism: an organism or community that the file does not name
5 reactions and 4 genes.

reaction | equation | compartment | EC | gene rule | PMID
rxn00417_c0: glutamine racemase | L-Glutamine ⇌ D-Glutamine | cytosol | 5.1.1.10, 5.1.1.1 | CP001820_1_250 or CP001820_1_267 or CP001820_1_268 or CP001820_1_297 | -
rxn00425_c0: serine racemase | L-Serine ⇌ D-Serine | cytosol | 5.1.1.10, 5.1.1.1 | CP001820_1_250 or CP001820_1_267 or CP001820_1_268 or CP001820_1_297 | -
rxn00472_c0: ornithine racemase | Ornithine ⇌ D-Ornithine | cytosol | 5.1.1.10, 5.1.1.1 | CP001820_1_250 or CP001820_1_267 or CP001820_1_268 or CP001820_1_297 | -
rxn00652_c0: 2-Amino-3-mercaptopropionic acid racemase | L-Cysteine ⇌ D-Cysteine | cytosol | 5.1.1.10, 5.1.1.1 | CP001820_1_250 or CP001820_1_267 or CP001820_1_268 or CP001820_1_297 | -
rxn05955_c0: amino-acid racemase | L-Amino acid ⇌ D-Amino acid | cytosol | 5.1.1.10, 5.1.1.1 | CP001820_1_250 or CP001820_1_267 or CP001820_1_268 or CP001820_1_297 | -

Genes: CP001820_1_250, CP001820_1_267, CP001820_1_268, CP001820_1_297